AGORA2 Helicobacter pylori Hp P 4c: Exchange/demand reaction
Organism: Helicobacter pylori Hp P 4c
125 reactions and 106 genes.
Reactions are grouped by the subsystem they have in other AGORA2 strains.

- ATP + H2O -> ADP + H+ + phosphate in the cytoplasm. Demand for ATP, Cytosolic, no gene assigned.
- -> DNA replication in the cytoplasm. DNA replication, encoded by unknown genes and (WP_001897195.1 or AYS34_RS06550 or AYS34_RS01675 or WP_000681524.1) and unknown gene and (WP_000482401.1 or AYS34_RS07380) and AYS34_RS04535 and AYS34_RS00635 and unknown gene and AYS34_RS00270 and (AYS34_RS03475 or WP_001181966.1) and unknown gene and AYS34_RS04020 and AYS34_RS05325 and unknown gene and (WP_000601620.1 or AYS34_RS01150) and unknown genes and AYS34_RS03470 and (AYS34_RS04460 or WP_001151035.1) and unknown genes.
- -> Protein biosynthesis in the cytoplasm. Protein biosynthesis, encoded by (WP_000561630.1 or AYS34_RS04585) and AYS34_RS07630 and AYS34_RS06030 and AYS34_RS00200 and AYS34_RS06865 and AYS34_RS07125 and AYS34_RS07150 and AYS34_RS01505 and AYS34_RS07690 and AYS34_RS01700 and AYS34_RS06480 and AYS34_RS07745 and AYS34_RS00835 and AYS34_RS04830 and AYS34_RS07710 and AYS34_RS07080 and AYS34_RS05785 and AYS34_RS07695 and AYS34_RS03425 and AYS34_RS01715 and AYS34_RS00370 and AYS34_RS07100 and AYS34_RS02575 and AYS34_RS07660 and AYS34_RS07105 and AYS34_RS02075 and AYS34_RS07720 and AYS34_RS06885 and AYS34_RS01475 and AYS34_RS06425 and AYS34_RS07755 and AYS34_RS07625 and AYS34_RS07385 and AYS34_RS07360 and AYS34_RS04245 and AYS34_RS07665 and unknown gene and AYS34_RS03720 and unknown gene and AYS34_RS07640 and AYS34_RS07700 and AYS34_RS01985 and AYS34_RS07675 and AYS34_RS07670 and AYS34_RS02580 and AYS34_RS07730 and AYS34_RS07740 and unknown gene and AYS34_RS05400 and AYS34_RS03530 and AYS34_RS07685 and (WP_001223525.1 or AYS34_RS06830) and AYS34_RS07375 and AYS34_RS07725 and AYS34_RS03350 and AYS34_RS07705 and AYS34_RS01510 and AYS34_RS07120 and AYS34_RS06495 and AYS34_RS07680 and AYS34_RS03770 and AYS34_RS00075 and AYS34_RS03125 and AYS34_RS07735 and AYS34_RS07635 and AYS34_RS02695 and AYS34_RS07115 and AYS34_RS06895 and AYS34_RS05405 and AYS34_RS00800 and AYS34_RS07615 and AYS34_RS07430 and AYS34_RS01710 and (AYS34_RS05485 or AYS34_RS05480) and AYS34_RS07715 and AYS34_RS07750 and AYS34_RS04030.
- -> RNA transcription in the cytoplasm. RNA transcription, encoded by (AYS34_RS01530 or WP_000725893.1) and (AYS34_RS04265 or WP_001877008.1) and AYS34_RS07110 and AYS34_RS07620 and AYS34_RS04145 and unknown gene and AYS34_RS06870 and AYS34_RS00545 and unknown genes and (AYS34_RS00205 or WP_001112510.1) and unknown gene and AYS34_RS07110.
Boundary reactions, cytoplasm, leaves the system: 4-Hydroxy-benzyl alcohol; 5-deoxyribose; 5-Methylthio-D-ribose; S-Adenosyl-4-methylthio-2-oxobutanoate; Sodium; Biotin; 5-Deoxyadenosine; L-homocysteine; KDO(2)-lipid IV(A) with laurate.
Boundary reactions, cytoplasm, both ways: 4,5-dihydroxy-2,3-pentanedione; Produced biomass; Sulfur.
Boundary reactions, extracellular, both ways: 7-Aminoclonazepam; chenodeoxycholate; Acetate; Acetoacetate; Adenine; Adenosylcobalamin; 2-Oxoglutarate; L-alanine; L-alanyl-L-aspartate; L-alanyl-L-glutamine; L-alanyl-L-glutamate; L-alanylglycine; L-alanyl-L-histidine; L-alanyl-L-leucine; L-alanyl-L-threonine; 7-Amino Nitrozepam; L-arginine; L-asparagine; L-aspartate; Biotin; Butyrate; benzoate; Benzamide; calcium(2+); L-cysteinylglycine; Chloramphenicol; Cholate; Chloride; Carbon dioxide; Co2+; Cu2+; L-cysteine; Clonazepam; deoxycholic acid; laurate; glycochenodeoxycholate; Fe3+; Folate; Fumarate; D-Galactose; glycocholate; D-glucose; D-gluconate; L-glutamine; L-glutamate; Glycine; Glycyl-L-asparagine; Glycyl-L-aspartate; glycine betaine; Gly-Cys; Glycyl-L-glutamine; Glycyl-L-glutamate; Glycylleucine; Glycyl-L-methionine; Glycylphenylalanine; Glycylproline; Glycyl-L-tyrosine; proton; Water; Hydrogen sulfide; L-histidine; Hypoxanthine; L-isoleucine; potassium; L-lactate; L-leucine; L-lysine; L-malate; D-Methionine; L-methionine; L-methionyl-L-alanine; L-methionine-R-sulfoxide; L-Methionine Sulfoxide; magnesium; Mn2+; Menaquinone 8; Sodium; Nicotinamide; Nitrosochloramphenicol; Ammonium; nickel; Nitrite; Nitrazepam, Benzalin, Neozepam; O2; L-phenylalanine; Protoheme; hydrogenphosphate; Pimelate; (R)-Pantothenate; Diphosphate; L-proline; Putrescine; Pyridoxine; Pyruvate; Riboflavin; L-serine; sulfate; Spermidine; Succinate; Taurine; taurocholate; taurochenodeoxycholate; Taurodeoxycholic acid; Thiamin; Thymidine; tetradecanoate (n-C14:0); Urea; L-valine; Zinc.